Pathway: Arginine and proline metabolism - Nostoc sp. UHCC 0870
KEGG pathway nosc00330
Organism: Nostoc sp. UHCC 0870 (Prokaryotes > Bacteria > Cyanobacteriota > Nostoc)
The steps and any description are KEGG's general ones. This genome's genes are matched to them by orthology.
Only part of this genome's gene assignments is listed here.
Class: Metabolism > Amino acid metabolism

Proline degradation, proline => glutamate (module M00970, complete in this genome):
1) L-Proline => (S)-1-Pyrroline-5-carboxylate. L-Proline + Quinone <=> (S)-1-Pyrroline-5-carboxylate + Hydroquinone (R01253, EC 1.5.5.2). Catalysed by RHH-type transcriptional regulator, proline utilization regulon repressor / proline dehydrogenase / delta 1-pyrroline-5-carboxylate dehydrogenase: pruA (L6494_12830).
2) (S)-1-Pyrroline-5-carboxylate <=> L-Glutamate 5-semialdehyde. L-Glutamate 5-semialdehyde <=> (S)-1-Pyrroline-5-carboxylate + H2O (R03314). Non-enzymatic.
3) L-Glutamate 5-semialdehyde => L-Glutamate. L-Glutamate 5-semialdehyde + NADP+ + H2O <=> L-Glutamate + NADPH + H+ (R13148, EC 1.2.1.88). Catalysed by RHH-type transcriptional regulator, proline utilization regulon repressor / proline dehydrogenase / delta 1-pyrroline-5-carboxylate dehydrogenase: pruA.

Polyamine biosynthesis, arginine => agmatine => putrescine => spermidine (module M00133, partly present):
1) L-Arginine => Agmatine. L-Arginine <=> Agmatine + CO2 (R00566, EC 4.1.1.19). Catalysed by arginine decarboxylase: speA (L6494_21985).
2) Agmatine => Putrescine. Agmatine + H2O <=> Putrescine + Urea (R01157, EC 3.5.3.11). Catalysed by agmatinase: speB (L6494_18355).
3) New starting compound: S-Adenosyl-L-methionine => S-Adenosylmethioninamine. Reaction R00178.
4) S-Adenosylmethioninamine + Putrescine => Spermidine. Reaction R01920.

Proline biosynthesis, glutamate => proline (module M00015, partly present):
1) L-Glutamate => L-Glutamyl 5-phosphate. ATP + L-Glutamate <=> ADP + L-Glutamyl 5-phosphate (R00239, EC 2.7.2.11). Catalysed by glutamate 5-kinase: proB (L6494_05085).
2) L-Glutamyl 5-phosphate => L-Glutamate 5-semialdehyde. Reaction R03313.
3) L-Glutamate 5-semialdehyde <=> (S)-1-Pyrroline-5-carboxylate. L-Glutamate 5-semialdehyde <=> (S)-1-Pyrroline-5-carboxylate + H2O (R03314). Non-enzymatic.
4) (S)-1-Pyrroline-5-carboxylate <=> L-Proline. L-Proline + NADP+ <=> (S)-1-Pyrroline-5-carboxylate + NADPH + H+ (R01251, EC 1.5.1.2). Catalysed by pyrroline-5-carboxylate reductase: proC (L6494_18525).

Further reactions:
(S)-1-Pyrroline-5-carboxylate <=> L-Proline. L-Proline + NAD+ <=> (S)-1-Pyrroline-5-carboxylate + NADH + H+ (R01248, EC 1.5.1.2). Catalysed by pyrroline-5-carboxylate reductase: proC.
4-Guanidinobutanamide => 4-Guanidinobutanoate. 4-Guanidinobutanamide + H2O <=> 4-Guanidinobutanoate + Ammonia (R03180, EC 3.5.1.4). Catalysed by amidase: L6494_16365.
Creatinine => N-Methylhydantoin. Creatinine + H2O <=> N-Methylhydantoin + Ammonia (R02922, EC 3.5.4.21). Catalysed by cytosine/creatinine deaminase: L6494_00560.
N-Methylhydantoin <=> N-Carbamoylsarcosine. ATP + N-Methylhydantoin + 2 H2O <=> ADP + Orthophosphate + N-Carbamoylsarcosine (R03187, EC 3.5.2.14). Catalysed by N-methylhydantoinase B: L6494_11665.
L-Glutamate 5-semialdehyde => L-Glutamate. L-Glutamate 5-semialdehyde + NAD+ + H2O <=> L-Glutamate + NADH + H+ (R00245, EC 1.2.1.88). Catalysed by RHH-type transcriptional regulator, proline utilization regulon repressor / proline dehydrogenase / delta 1-pyrroline-5-carboxylate dehydrogenase: pruA.
(S)-1-Pyrroline-5-carboxylate => L-Glutamate. (S)-1-Pyrroline-5-carboxylate + NAD+ + 2 H2O <=> L-Glutamate + NADH + H+ (R00707, EC 1.2.1.88). Catalysed by RHH-type transcriptional regulator, proline utilization regulon repressor / proline dehydrogenase / delta 1-pyrroline-5-carboxylate dehydrogenase: pruA.
L-1-Pyrroline-3-hydroxy-5-carboxylate => Hydroxyproline. Hydroxyproline + NAD+ <=> L-1-Pyrroline-3-hydroxy-5-carboxylate + NADH + H+ (R03291, EC 1.5.1.2). Catalysed by pyrroline-5-carboxylate reductase: proC.
L-1-Pyrroline-3-hydroxy-5-carboxylate => Hydroxyproline. Hydroxyproline + NADP+ <=> L-1-Pyrroline-3-hydroxy-5-carboxylate + NADPH + H+ (R03293, EC 1.5.1.2). Catalysed by pyrroline-5-carboxylate reductase: proC.
L-4-Hydroxyglutamate semialdehyde => L-erythro-4-Hydroxyglutamate. L-erythro-4-Hydroxyglutamate + NADH + H+ <=> L-4-Hydroxyglutamate semialdehyde + NAD+ + H2O (R05051, EC 1.2.1.88). Catalysed by RHH-type transcriptional regulator, proline utilization regulon repressor / proline dehydrogenase / delta 1-pyrroline-5-carboxylate dehydrogenase: pruA.
L-1-Pyrroline-3-hydroxy-5-carboxylate => L-erythro-4-Hydroxyglutamate. L-1-Pyrroline-3-hydroxy-5-carboxylate + NAD+ + 2 H2O <=> L-erythro-4-Hydroxyglutamate + NADH + H+ (R04444, EC 1.2.1.88). Catalysed by RHH-type transcriptional regulator, proline utilization regulon repressor / proline dehydrogenase / delta 1-pyrroline-5-carboxylate dehydrogenase: pruA.
L-1-Pyrroline-3-hydroxy-5-carboxylate => L-erythro-4-Hydroxyglutamate. L-1-Pyrroline-3-hydroxy-5-carboxylate + NADP+ + 2 H2O <=> L-erythro-4-Hydroxyglutamate + NADPH + H+ (R04445, EC 1.2.1.88). Catalysed by RHH-type transcriptional regulator, proline utilization regulon repressor / proline dehydrogenase / delta 1-pyrroline-5-carboxylate dehydrogenase: pruA.
Peptide => L-Proline. Peptide + H2O <=> L-Proline + Peptide (R00135, EC 3.4.11.5). Catalysed by proline iminopeptidase: pip (L6494_17365).

Modules complete in this genome:
Proline degradation, proline => glutamate (M00970)
